One subsystem of AGORA2 Bacillus cereus BAG4O 1, a genome-scale metabolic model of Bacillus cereus BAG4O 1, version 2.01: 19 reactions and 10 genes.

1. alpha-amino acid:NAD+ oxidoreductase (deaminating)
   alpha-Amino acid + H2O + NAD+ <=> 2-Oxocarboxylate + NADH + Ammonium  (cytosol)
   Genes: IE7_RS20360 or WP_000171357.1

2. Hydrolysis of L-alanyl-L-aspartate, EC 3.4.11.23
   L-alanyl-L-aspartate + H2O <=> L-alanine + L-aspartate  (cytosol)
   Genes: (IE7_RS00285 or IE7_RS26195 or IE7_RS07260 or WP_000628415.1) or IE7_RS24120 or (IE7_RS18880 or IE7_RS20540) or IE7_RS11535

3. Hydrolysis of L-alanyl-L-glutamine, EC 3.4.11.23
   L-alanyl-L-glutamine + H2O <=> L-alanine + L-glutamine  (cytosol)
   Genes: (WP_000628415.1 or IE7_RS07260 or IE7_RS26195 or IE7_RS00285) or IE7_RS24120 or (IE7_RS18880 or IE7_RS20540) or IE7_RS11535

4. Hydrolysis of L-alanyl-L-glutamate, EC 3.4.11.23
   L-alanyl-L-glutamate + H2O <=> L-alanine + L-glutamate  (cytosol)
   Genes: (IE7_RS00285 or WP_000628415.1 or IE7_RS07260 or IE7_RS26195) or IE7_RS24120 or (IE7_RS18880 or IE7_RS20540) or IE7_RS11535

5. Hydrolysis of L-alanylglycine, EC 3.4.11.23
   L-alanylglycine + H2O <=> L-alanine + Glycine  (cytosol)
   Genes: (WP_000628415.1 or IE7_RS07260 or IE7_RS26195 or IE7_RS00285) or IE7_RS24120 or (IE7_RS18880 or IE7_RS20540) or IE7_RS11535

6. Hydrolysis of L-alanyl-L-histidine, EC 3.4.11.23
   L-alanyl-L-histidine + H2O <=> L-alanine + L-histidine  (cytosol)
   Genes: (IE7_RS00285 or WP_000628415.1 or IE7_RS26195 or IE7_RS07260) or IE7_RS24120 or (IE7_RS20540 or IE7_RS18880) or IE7_RS11535

7. Hydrolysis of L-alanyl-L-leucine, EC 3.4.11.23
   L-alanyl-L-leucine + H2O <=> L-alanine + L-leucine  (cytosol)
   Genes: (WP_000628415.1 or IE7_RS26195 or IE7_RS07260 or IE7_RS00285) or IE7_RS24120 or (IE7_RS18880 or IE7_RS20540) or IE7_RS11535

8. Hydrolysis of L-alanyl-L-threonine, EC 3.4.11.23
   L-alanyl-L-threonine + H2O <=> L-alanine + L-threonine  (cytosol)
   Genes: (IE7_RS00285 or WP_000628415.1 or IE7_RS07260 or IE7_RS26195) or IE7_RS24120 or (IE7_RS18880 or IE7_RS20540) or IE7_RS11535

9. Hydrolysis of L-methionyl-L-alanine, EC 3.4.11.23
   H2O + L-methionyl-L-alanine <=> L-alanine + L-methionine  (cytosol)
   Genes: (IE7_RS00285 or IE7_RS26195 or IE7_RS07260 or WP_000628415.1) or IE7_RS24120 or (IE7_RS20540 or IE7_RS18880) or IE7_RS11535

10. Hydrolysis of Glycyl-L-methionine, EC 3.4.11.23
   Glycyl-L-methionine + H2O <=> Glycine + L-methionine  (cytosol)
   Genes: (IE7_RS00285 or IE7_RS26195 or IE7_RS07260 or WP_000628415.1) or IE7_RS24120 or (IE7_RS18880 or IE7_RS20540) or IE7_RS11535

11. Hydrolysis of Glycyl-L-asparagine, EC 3.4.11.23
   Glycyl-L-asparagine + H2O <=> L-asparagine + Glycine  (cytosol)
   Genes: (WP_000628415.1 or IE7_RS26195 or IE7_RS07260 or IE7_RS00285) or IE7_RS24120 or (IE7_RS18880 or IE7_RS20540) or IE7_RS11535

12. Hydrolysis of Glycyl-L-aspartate, EC 3.4.11.23
   Glycyl-L-aspartate + H2O <=> L-aspartate + Glycine  (cytosol)
   Genes: (IE7_RS26195 or IE7_RS07260 or WP_000628415.1 or IE7_RS00285) or IE7_RS24120 or (IE7_RS18880 or IE7_RS20540) or IE7_RS11535

13. Hydrolysis of Glycyl-L-glutamine, EC 3.4.11.23
   Glycyl-L-glutamine + H2O <=> L-glutamine + Glycine  (cytosol)
   Genes: (WP_000628415.1 or IE7_RS07260 or IE7_RS26195 or IE7_RS00285) or IE7_RS24120 or (IE7_RS18880 or IE7_RS20540) or IE7_RS11535

14. Hydrolysis of Glycyl-L-glutamate, EC 3.4.11.23
   Glycyl-L-glutamate + H2O <=> L-glutamate + Glycine  (cytosol)
   Genes: (IE7_RS00285 or WP_000628415.1 or IE7_RS26195 or IE7_RS07260) or IE7_RS24120 or (IE7_RS20540 or IE7_RS18880) or IE7_RS11535

15. Hydrolysis of Glycylleucine, EC 3.4.11.2
   Glycylleucine + H2O <=> Glycine + L-leucine  (cytosol)
   Genes: (IE7_RS07260 or IE7_RS26195 or WP_000628415.1 or IE7_RS00285) or IE7_RS24120 or (IE7_RS20540 or IE7_RS18880) or IE7_RS11535

16. Hydrolysis of Glycylphenylalanine, EC 3.4.11.2
   Glycylphenylalanine + H2O <=> Glycine + L-phenylalanine  (cytosol)
   Genes: (IE7_RS00285 or IE7_RS26195 or IE7_RS07260 or WP_000628415.1) or IE7_RS24120 or (IE7_RS20540 or IE7_RS18880) or IE7_RS11535

17. Hydrolysis of Prolylglycine, EC 3.4.13.18
   Glycylproline + H2O <=> Glycine + L-proline  (cytosol)
   Genes: (IE7_RS00285 or IE7_RS26195 or IE7_RS07260 or WP_000628415.1) or IE7_RS24120 or (IE7_RS18880 or IE7_RS20540) or IE7_RS11535

18. Hydrolysis of Glycyl-L-tyrosine, EC 3.4.11.23
   Glycyl-L-tyrosine + H2O <=> Glycine + L-tyrosine  (cytosol)
   Genes: (IE7_RS00285 or WP_000628415.1 or IE7_RS26195 or IE7_RS07260) or IE7_RS24120 or (IE7_RS20540 or IE7_RS18880) or IE7_RS11535

19. Gly-Cys aminopeptidase
   Gly-Cys + H2O => L-cysteine + Glycine  (cytosol)
   Genes: (WP_000628415.1 or IE7_RS07260 or IE7_RS26195 or IE7_RS00285) or IE7_RS24120 or (IE7_RS18880 or IE7_RS20540) or IE7_RS11535

Genes: IE7_RS20360, WP_000171357.1, IE7_RS00285, IE7_RS26195, IE7_RS07260, WP_000628415.1, IE7_RS24120, IE7_RS18880, IE7_RS20540, IE7_RS11535

Subsystem: Peptide metabolism